Nicotinate and nicotinamide metabolism - Paenibacillus sp. 32O-W
KEGG pathway pow00760
Organism: Paenibacillus sp. 32O-W (Prokaryotes > Bacteria > Bacilli > Paenibacillus)
Projected from a reference pathway through KEGG orthologs, so not all of it need apply to this organism.
Class: Metabolism > Metabolism of cofactors and vitamins

NAD biosynthesis, aspartate => quinolinate => NAD (module M00115, complete in this genome):
(1) L-Aspartate => Iminoaspartate. L-Aspartate + Oxygen <=> Iminoaspartate + Hydrogen peroxide (R00481, EC 1.4.3.16). Catalysed by L-aspartate oxidase: IJ21_02890.
(2) Iminoaspartate => Quinolinate. Quinolinate + 2 H2O + Orthophosphate <=> Iminoaspartate + Glycerone phosphate (R04292, EC 2.5.1.72). Catalysed by quinolinate synthase: IJ21_02900.
(3) Quinolinate => Nicotinate D-ribonucleotide. Nicotinate D-ribonucleotide + Diphosphate + CO2 <=> Quinolinate + 5-Phospho-alpha-D-ribose 1-diphosphate (R03348, EC 2.4.2.19). Catalysed by nicotinate-nucleotide pyrophosphorylase (carboxylating): IJ21_02880.
(4) Nicotinate D-ribonucleotide <=> Deamino-NAD+. ATP + Nicotinate D-ribonucleotide <=> Diphosphate + Deamino-NAD+ (R03005, EC 2.7.7.18). Catalysed by nicotinate-nucleotide adenylyltransferase: IJ21_18410.
(5) Deamino-NAD+ => NAD+. ATP + Deamino-NAD+ + Ammonia <=> AMP + Diphosphate + NAD+ (R00189, EC 6.3.1.5). Catalysed by NAD+ synthase: IJ21_44150.

Further reactions:
  Succinate semialdehyde => Succinate. Succinate semialdehyde + NAD+ + H2O <=> Succinate + NADH + H+ (R00713, EC 1.2.1.16). Catalysed by succinate-semialdehyde dehydrogenase / glutarate-semialdehyde dehydrogenase: IJ21_10210.
  Succinate semialdehyde => Succinate. Succinate semialdehyde + NADP+ + H2O <=> Succinate + NADPH + H+ (R00714, EC 1.2.1.16, 1.2.1.79). Catalysed by succinate-semialdehyde dehydrogenase / glutarate-semialdehyde dehydrogenase: IJ21_10210.
  Nicotinate D-ribonucleotide <=> Nicotinate. Nicotinate D-ribonucleotide + Diphosphate + ADP + Orthophosphate <=> Nicotinate + 5-Phospho-alpha-D-ribose 1-diphosphate + ATP + H2O + H+ (R01724, EC 6.3.4.21). Catalysed by nicotinate phosphoribosyltransferase: IJ21_30310.
  Nicotinate D-ribonucleoside <=> Nicotinate. Nicotinate D-ribonucleoside + Orthophosphate <=> Nicotinate + alpha-D-Ribose 1-phosphate + H+ (R02295, EC 2.4.2.1). Catalysed by purine-nucleoside phosphorylase: IJ21_29760; purine-nucleoside phosphorylase: IJ21_08820.
  Nicotinamide D-ribonucleotide <=> NAD+. ATP + Nicotinamide D-ribonucleotide <=> Diphosphate + NAD+ (R00137, EC 2.7.7.18). Catalysed by nicotinate-nucleotide adenylyltransferase: IJ21_18410.
  NAD+ => NADP+. ATP + NAD+ <=> ADP + NADP+ (R00104, EC 2.7.1.23). Catalysed by NAD+ kinase: IJ21_41730.
  NAD+ => Nicotinamide. NAD+ + Histone N6-acetyl-L-lysine + H2O <=> Nicotinamide + Histone-L-lysine + O-Acetyl-ADP-ribose + H+ (R10633, EC 2.3.1.286). Catalysed by NAD-dependent protein deacetylase/lipoamidase: IJ21_44810.
  NAD+ => Nicotinamide. NAD+ + Protein N6-acetyl-L-lysine + H2O <=> Nicotinamide + Protein lysine + O-Acetyl-ADP-ribose + H+ (R10634, EC 2.3.1.286). Catalysed by NAD-dependent protein deacetylase/lipoamidase: IJ21_44810.
  Nicotinamide-beta-riboside <=> Nicotinamide. Nicotinamide-beta-riboside + Orthophosphate <=> Nicotinamide + alpha-D-Ribose 1-phosphate (R02294, EC 2.4.2.1). Catalysed by purine-nucleoside phosphorylase: IJ21_29760; purine-nucleoside phosphorylase: IJ21_08820.

Modules complete in this genome:
  NAD biosynthesis, aspartate => quinolinate => NAD (M00115)
